One subsystem of testpFBAData (opencobra/cobratoolbox), a genome-scale metabolic model of Escherichia coli str. K-12 substr. MG1655: 11 reactions and 38 genes.

1. Adenylate kinase, EC 2.7.4.3
   AMP C10H12N5O7P [cytosol] + ATP C10H12N5O13P3 [cytosol] → 2 ADP C10H12N5O10P2 [cytosol] + fluxMeasure
   Genes: adk [b0474]

2. Adenylate kinase, EC 2.7.4.3
   2 ADP C10H12N5O10P2 [cytosol] → AMP C10H12N5O7P [cytosol] + ATP C10H12N5O13P3 [cytosol] + fluxMeasure
   Genes: adk [b0474]

3. ATP maintenance requirement, EC 3.6.1.15, 3.6.1.3, 3.6.1.5
   ATP C10H12N5O13P3 [cytosol] + H2O [cytosol] → ADP C10H12N5O10P2 [cytosol] + H+ [cytosol] + Phosphate [cytosol] + fluxMeasure

4. ATP synthase (four protons for one ATP), EC 3.6.3.14
   ADP C10H12N5O10P2 [cytosol] + 4 H+ [extracellular space] + Phosphate [cytosol] → ATP C10H12N5O13P3 [cytosol] + H2O [cytosol] + 3 H+ [cytosol] + fluxMeasure
   Genes: ((atpF [b3736] and atpE [b3737] and atpB [b3738]) and (atpC [b3731] and atpD [b3732] and atpG [b3733] and atpA [b3734] and atpH [b3735])) or ((atpF [b3736] and atpE [b3737] and atpB [b3738]) and (atpC [b3731] and atpD [b3732] and atpG [b3733] and atpA [b3734] and atpH [b3735]) and atpI [b3739])

5. ATP synthase (four protons for one ATP), EC 3.6.3.14
   ATP C10H12N5O13P3 [cytosol] + H2O [cytosol] + 3 H+ [cytosol] → ADP C10H12N5O10P2 [cytosol] + 4 H+ [extracellular space] + Phosphate [cytosol] + fluxMeasure
   Genes: ((atpF [b3736] and atpE [b3737] and atpB [b3738]) and (atpC [b3731] and atpD [b3732] and atpG [b3733] and atpA [b3734] and atpH [b3735])) or ((atpF [b3736] and atpE [b3737] and atpB [b3738]) and (atpC [b3731] and atpD [b3732] and atpG [b3733] and atpA [b3734] and atpH [b3735]) and atpI [b3739])

6. Cytochrome oxidase bd (ubiquinol-8: 2 protons)
   2 H+ [cytosol] + 0.5 O2 [cytosol] + Ubiquinol-8 [cytosol] → H2O [cytosol] + 2 H+ [extracellular space] + Ubiquinone-8 [cytosol] + fluxMeasure
   Genes: (appC [b0978] and appB [b0979]) or (cydA [b0733] and cydB [b0734])

7. NADH dehydrogenase (ubiquinone-8 & 3 protons), EC 1.6.5.3
   4 H+ [cytosol] + NADH [cytosol] + Ubiquinone-8 [cytosol] → 3 H+ [extracellular space] + NAD+ [cytosol] + Ubiquinol-8 [cytosol] + fluxMeasure
   Genes: nuoN [b2276] and nuoM [b2277] and nuoL [b2278] and nuoK [b2279] and nuoJ [b2280] and nuoI [b2281] and nuoH [b2282] and nuoG [b2283] and nuoF [b2284] and nuoE [b2285] and nuoC [b2286] and nuoB [b2287] and nuoA [b2288]

8. NAD transhydrogenase, EC 1.6.1.1, 1.6.1.2, 1.6.1.3
   NAD+ [cytosol] + NADPH [cytosol] → NADH [cytosol] + NADP+ [cytosol] + fluxMeasure
   Genes: sthA [b3962] or (pntB [b1602] and pntA [b1603])

9. NAD(P) transhydrogenase, EC 1.6.1.1
   2 H+ [extracellular space] + NADH [cytosol] + NADP+ [cytosol] → 2 H+ [cytosol] + NAD+ [cytosol] + NADPH [cytosol] + fluxMeasure
   Genes: pntB [b1602] and pntA [b1603]

10. Fumarate reductase
   Fumarate [cytosol] + Ubiquinol-8 [cytosol] → Ubiquinone-8 [cytosol] + Succinate [cytosol] + fluxMeasure
   Genes: frdD [b4151] and frdC [b4152] and frdB [b4153] and frdA [b4154]

11. Succinate dehydrogenase (irreversible)
   Ubiquinone-8 [cytosol] + Succinate [cytosol] → Fumarate [cytosol] + Ubiquinol-8 [cytosol] + fluxMeasure
   Genes: sdhC [b0721] and sdhD [b0722] and sdhA [b0723] and sdhB [b0724]

Subsystem: Oxidative Phosphorylation